One subsystem of output_orthofinder_from_CFT073 (PaulineGHG/aucomana), a genome-scale metabolic model of an organism or community that the file does not name: 4 reactions and 4 genes.

1. Altronate hydrolase
   D-altronate -> H2O + 2-dehydro-3-deoxy-D-gluconate  (cytosol)
   Genes: LF82_2400

2. 2-dehydro-3-deoxygluconokinase
   2-dehydro-3-deoxy-D-gluconate + ATP -> H+ + 2-dehydro-3-deoxy-D-gluconate 6-phosphate + ADP  (cytosol)
   Genes: LF82_1142

3. KHG/KDPG aldolase
   2-dehydro-3-deoxy-D-gluconate 6-phosphate -> pyruvate + D-glyceraldehyde 3-phosphate  (cytosol)
   Genes: LF82_0546

4. Uronate isomerase
   aldehydo-D-galacturonate <-> D-tagaturonate  (cytosol)
   Genes: LF82_2402

Subsystem: D-galacturonate degradation I